Model Exported from COBRA Toolbox (hongzhonglu/yeast_GEM_multi_omics_analysis): Growth
Organism: Saccharomyces cerevisiae S288C
9 reactions.

1. lipid pseudoreaction - merge (r_2108)
   lipid backbone + lipid chain -> lipid  (cytoplasm)
   Note: pseudo-reaction part of the SLIMEr formalism (PR #112); units in mg/gDWh

2. biomass pseudoreaction (r_4041)
   55.3 ATP + 55.3 H2O + lipid + protein + carbohydrate + RNA + DNA + cofactor + ion -> 55.3 ADP + biomass + 55.3 H+ + 55.3 phosphate  (cytoplasm)

3. non-growth associated maintenance reaction (r_4046)
   ATP + H2O -> ADP + H+ + phosphate  (cytoplasm)

4. protein pseudoreaction (r_4047)
   0.527012 Ala-tRNA(Ala) + 0.184592 Arg-tRNA(Arg) + 0.11682 Asn-tRNA(Asn) + 0.341731 Asp-tRNA(Asp) + 0.00758126 Cys-tRNA(Cys) + 0.12107 Gln-tRNA(Gln) + 0.34667 Glu-tRNA(Glu) + 0.333575 Gly-tRNA(Gly) + 0.0761572 His-tRNA(His) + 0.22135 Ile-tRNA(Ile) + 0.340467 Leu-tRNA(Leu) + 0.328751 Lys-tRNA(Lys) + 0.0582379 Met-tRNA(Met) + 0.153808 Phe-tRNA(Phe) + 0.189187 Pro-tRNA(Pro) + 0.212964 Ser-tRNA(Ser) + 0.219857 Thr-tRNA(Thr) + 0.0326224 Trp-tRNA(Trp) + 0.117165 Tyr-tRNA(Tyr) + 0.30394 Val-tRNA(Val) -> 0.527012 tRNA(Ala) + 0.184592 tRNA(Arg) + 0.11682 tRNA(Asn) + 0.341731 tRNA(Asp) + 0.00758126 tRNA(Cys) + 0.12107 tRNA(Gln) + 0.34667 tRNA(Glu) + 0.333575 tRNA(Gly) + 0.0761572 tRNA(His) + 0.22135 tRNA(Ile) + 0.340467 tRNA(Leu) + 0.328751 tRNA(Lys) + 0.0582379 tRNA(Met) + 0.153808 tRNA(Phe) + 0.189187 tRNA(Pro) + 0.212964 tRNA(Ser) + 0.219857 tRNA(Thr) + 0.0326224 tRNA(Trp) + 0.117165 tRNA(Tyr) + 0.30394 tRNA(Val) + protein  (cytoplasm)

5. carbohydrate pseudoreaction (r_4048)
   0.748515 (1->3)-beta-D-glucan + 0.250092 (1->6)-beta-D-glucan + 0.361415 glycogen + 0.71094 mannan + 0.138276 trehalose -> carbohydrate  (cytoplasm)

6. RNA pseudoreaction (r_4049)
   0.0445348 AMP + 0.0432762 CMP + 0.0445348 GMP + 0.0579921 UMP -> RNA  (cytoplasm)

7. DNA pseudoreaction (r_4050)
   0.0036 dAMP + 0.0024 dCMP + 0.0024 dGMP + 0.0036 dTMP -> DNA  (cytoplasm)

8. cofactor pseudoreaction (r_4598)
   0.00019 coenzyme A + 1e-05 FAD + 0.00265 NAD + 0.00015 NADH + 0.00057 NADP(+) + 0.0027 NADPH + 0.00099 riboflavin + 1.2e-06 TDP + 6.34e-05 THF + 1e-06 heme a -> cofactor  (cytoplasm)
   Note: added for BiomassUpdate (PR #174)

9. ion pseudoreaction (r_4599)
   3.04e-05 iron(2+) + 0.00363 potassium + 0.00397 sodium + 0.02 sulphate + 0.00129 chloride + 0.00273 Mn(2+) + 0.000748 Zn(2+) + 0.000217 Ca(2+) + 0.00124254 Mg(2+) + 0.000659 Cu2(+) -> ion  (cytoplasm)
   Note: added for BiomassUpdate (PR #174)